miBC2022_Adlercreutzia_aquisgranensis_DSM108611-draft (thh32/MiMiC2): L-lysine biosynthesis III
Organism: an organism or community that the file does not name
6 reactions and 5 genes.

- H+ + meso-2,6-Diaminopimelate -> CO2 + L-Lysine in the cytosol. meso-2,6-diaminoheptanedioate carboxy-lyase (L-lysine-forming) (EC 4.1.1.20), encoded by NODE_8_length_153514_cov_386.086205_133846_132593.
- ATP + L-Aspartate <-> ADP + 4-Phospho-L-aspartate in the cytosol. ATP:L-aspartate 4-phosphotransferase (EC 2.7.2.4), encoded by NODE_3_length_224018_cov_390.624977_66691_67878.
- Phosphate + NADP + L-Aspartate4-semialdehyde <-> H+ + NADPH + 4-Phospho-L-aspartate in the cytosol. L-Aspartate-4-semialdehyde:NADP+ oxidoreductase (phosphorylating) (EC 1.2.1.11), encoded by NODE_3_length_224018_cov_390.624977_68128_69171.
- Pyruvate + L-Aspartate4-semialdehyde -> H+ + H2O + (2S,4S)-4-Hydroxy-2,3,4,5-tetrahydrodipicolinate in the cytosol. L-Aspartate-4-semialdehyde hydro-lyase (adding pyruvate and cyclizing) (EC 4.3.3.7, 4.2.1.52), encoded by NODE_10_length_132925_cov_366.674018_117178_118050.
- H+ + NADH + (2S,4S)-4-Hydroxy-2,3,4,5-tetrahydrodipicolinate -> H2O + NAD + tetrahydrodipicolinate in the cytosol. 2,3,4,5-Tetrahydrodipicolinate:NAD+ oxidoreductase (EC 1.17.1.8, 1.3.1.26), encoded by NODE_10_length_132925_cov_366.674018_116397_117122.
- H+ + NADPH + (2S,4S)-4-Hydroxy-2,3,4,5-tetrahydrodipicolinate -> H2O + NADP + tetrahydrodipicolinate in the cytosol. 2,3,4,5-Tetrahydrodipicolinate:NADP+ oxidoreductase (EC 1.17.1.8, 1.3.1.26), encoded by NODE_10_length_132925_cov_366.674018_116397_117122.